One subsystem of iCZ870_MM (zhangxinyuya/ecCZ870), a genome-scale metabolic model of an organism or community that the file does not name: 7 reactions and 2 genes.
The model file names no subsystems; reactions are grouped by the subsystem or pathway that their identifiers have in BiGG, VMH, KEGG or MetaCyc, so a group may be only a fragment of its pathway.

reaction | equation | compartment | EC | gene rule | PMID
salicylaldehyde:NAD+ oxidoreductase | H2O + NAD + Salicylaldehyde => NADH + 2 H+ + SALC | cytosol | 1.2.1.- | - | -
rxn04723 | H2O + NAD + 3-Methylsalicylaldehyde => NADH + 2 H+ + 3-Methylsalicylate | cytosol | 1.2.1.- | - | -
1-hydroxymethylnaphthalene:NAD+ oxidoreductase | NAD + 1-Naphthalenemethanol <=> NADH + H+ + 1-Naphthaldehyde | cytosol | 1.1.1.1 | adhP [CEY17_RS14290] or fudC [CEY17_RS01905] | -
rxn04727 | H2O + NAD + 1-Naphthaldehyde => NADH + 2 H+ + 1-Naphthoic acid | cytosol | 1.2.1.- | - | -
(2-naphthyl)methanol:NAD+ oxidoreductase | NAD + (2-Naphthyl)methanol <=> NADH + H+ + 2-Naphthaldehyde | cytosol | 1.1.1.1 | adhP [CEY17_RS14290] or fudC [CEY17_RS01905] | -
rxn04737 | H2O + NAD + 2-Naphthaldehyde => NADH + 2 H+ + 2-Naphthoic acid | cytosol | 1.2.1.- | - | -
rxn04744 | H2O + NAD + 4-Hydroxymethylsalicylaldehyde => NADH + 2 H+ + 4-Hydroxymethylsalicylate | cytosol | 1.2.1.- | - | -

Genes: adhP, fudC

Subsystem: Naphthalene degradation